# Metabolic pathways - Pseudoalteromonas viridis (part 1 of 8)
KEGG pathway pvb01100
Organism: Pseudoalteromonas viridis (Prokaryotes > Bacteria > other Gammaproteobacteria > Pseudoalteromonas)
The steps and any description are KEGG's general ones. This genome's genes are matched to them by orthology.
Class: Pathway map

[Fatty acid biosynthesis, elongation (module M00083, complete in this genome)]
1) Acetyl-[acyl-carrier protein] + Malonyl-[acyl-carrier protein] <=> Acetoacetyl-[acp]. Acetyl-[acyl-carrier protein] + Malonyl-[acyl-carrier protein] <=> Acetoacetyl-[acp] + CO2 + Acyl-carrier protein (R04355, EC 2.3.1.179, 2.3.1.41). Catalysed by 3-oxoacyl-[acyl-carrier-protein] synthase I: fabB (J5X90_12655); 3-oxoacyl-[acyl-carrier-protein] synthase II: fabF (J5X90_17065).
2) Acetoacetyl-[acp] <=> (3R)-3-Hydroxybutanoyl-[acyl-carrier protein]. (3R)-3-Hydroxybutanoyl-[acyl-carrier protein] + NADP+ <=> Acetoacetyl-[acp] + NADPH + H+ (R04533, EC 1.1.1.100). Catalysed by 3-oxoacyl-[acyl-carrier protein] reductase: J5X90_07500, J5X90_16135, fabG (J5X90_17075).
3) (3R)-3-Hydroxybutanoyl-[acyl-carrier protein] <=> But-2-enoyl-[acyl-carrier protein]. (3R)-3-Hydroxybutanoyl-[acyl-carrier protein] <=> But-2-enoyl-[acyl-carrier protein] + H2O (R04428, EC 4.2.1.59). Catalysed by 3-hydroxyacyl-[acyl-carrier protein] dehydratase / trans-2-decenoyl-[acyl-carrier protein] isomerase: fabA (J5X90_15030); 3-hydroxyacyl-[acyl-carrier-protein] dehydratase: fabZ (J5X90_12075).
4) But-2-enoyl-[acyl-carrier protein] <=> Butyryl-[acp]. Butyryl-[acp] + NAD+ <=> But-2-enoyl-[acyl-carrier protein] + NADH + H+ (R04429, EC 1.3.1.9). Catalysed by enoyl-[acyl-carrier protein] reductase / trans-2-enoyl-CoA reductase (NAD+): J5X90_09365.
5) Butyryl-[acp] + Malonyl-[acyl-carrier protein] <=> 3-Oxohexanoyl-[acp]. Butyryl-[acp] + Malonyl-[acyl-carrier protein] <=> 3-Oxohexanoyl-[acp] + CO2 + Acyl-carrier protein (R04952, EC 2.3.1.179, 2.3.1.41). Catalysed by 3-oxoacyl-[acyl-carrier-protein] synthase I: fabB; 3-oxoacyl-[acyl-carrier-protein] synthase II: fabF.
6) 3-Oxohexanoyl-[acp] <=> (3R)-3-Hydroxyhexanoyl-[acyl-carrier protein]. (3R)-3-Hydroxyhexanoyl-[acyl-carrier protein] + NADP+ <=> 3-Oxohexanoyl-[acp] + NADPH + H+ (R04953, EC 1.1.1.100). Catalysed by 3-oxoacyl-[acyl-carrier protein] reductase: J5X90_07500, J5X90_16135, fabG.
7) (3R)-3-Hydroxyhexanoyl-[acyl-carrier protein] <=> trans-Hex-2-enoyl-[acp]. (3R)-3-Hydroxyhexanoyl-[acyl-carrier protein] <=> trans-Hex-2-enoyl-[acp] + H2O (R04954, EC 4.2.1.59). Catalysed by 3-hydroxyacyl-[acyl-carrier protein] dehydratase / trans-2-decenoyl-[acyl-carrier protein] isomerase: fabA; 3-hydroxyacyl-[acyl-carrier-protein] dehydratase: fabZ.
8) trans-Hex-2-enoyl-[acp] <=> Hexanoyl-[acp]. Hexanoyl-[acp] + NAD+ <=> trans-Hex-2-enoyl-[acp] + NADH + H+ (R04955, EC 1.3.1.9). Catalysed by enoyl-[acyl-carrier protein] reductase / trans-2-enoyl-CoA reductase (NAD+): J5X90_09365.
9) Hexanoyl-[acp] + Malonyl-[acyl-carrier protein] <=> 3-Oxooctanoyl-[acp]. Hexanoyl-[acp] + Malonyl-[acyl-carrier protein] <=> 3-Oxooctanoyl-[acp] + CO2 + Acyl-carrier protein (R04957, EC 2.3.1.179, 2.3.1.41). Catalysed by 3-oxoacyl-[acyl-carrier-protein] synthase I: fabB; 3-oxoacyl-[acyl-carrier-protein] synthase II: fabF.
10) 3-Oxooctanoyl-[acp] <=> (3R)-3-Hydroxyoctanoyl-[acyl-carrier protein]. (3R)-3-Hydroxyoctanoyl-[acyl-carrier protein] + NADP+ <=> 3-Oxooctanoyl-[acp] + NADPH + H+ (R04536, EC 1.1.1.100). Catalysed by 3-oxoacyl-[acyl-carrier protein] reductase: J5X90_07500, J5X90_16135, fabG.
11) (3R)-3-Hydroxyoctanoyl-[acyl-carrier protein] <=> trans-Oct-2-enoyl-[acp]. (3R)-3-Hydroxyoctanoyl-[acyl-carrier protein] <=> trans-Oct-2-enoyl-[acp] + H2O (R04537, EC 4.2.1.59). Catalysed by 3-hydroxyacyl-[acyl-carrier protein] dehydratase / trans-2-decenoyl-[acyl-carrier protein] isomerase: fabA; 3-hydroxyacyl-[acyl-carrier-protein] dehydratase: fabZ.
12) trans-Oct-2-enoyl-[acp] <=> Octanoyl-[acp]. Octanoyl-[acp] + NAD+ <=> trans-Oct-2-enoyl-[acp] + NADH + H+ (R04958, EC 1.3.1.9). Catalysed by enoyl-[acyl-carrier protein] reductase / trans-2-enoyl-CoA reductase (NAD+): J5X90_09365.
13) Octanoyl-[acp] + Malonyl-[acyl-carrier protein] <=> 3-Oxodecanoyl-[acp]. Octanoyl-[acp] + Malonyl-[acyl-carrier protein] <=> 3-Oxodecanoyl-[acp] + CO2 + Acyl-carrier protein (R04960, EC 2.3.1.179, 2.3.1.41). Catalysed by 3-oxoacyl-[acyl-carrier-protein] synthase I: fabB; 3-oxoacyl-[acyl-carrier-protein] synthase II: fabF.
14) 3-Oxodecanoyl-[acp] <=> (3R)-3-Hydroxydecanoyl-[acyl-carrier protein]. (3R)-3-Hydroxydecanoyl-[acyl-carrier protein] + NADP+ <=> 3-Oxodecanoyl-[acp] + NADPH (R04534, EC 1.1.1.100). Catalysed by 3-oxoacyl-[acyl-carrier protein] reductase: J5X90_07500, J5X90_16135, fabG.
15) (3R)-3-Hydroxydecanoyl-[acyl-carrier protein] <=> trans-Dec-2-enoyl-[acp]. (3R)-3-Hydroxydecanoyl-[acyl-carrier protein] <=> trans-Dec-2-enoyl-[acp] + H2O (R04535, EC 4.2.1.59). Catalysed by 3-hydroxyacyl-[acyl-carrier protein] dehydratase / trans-2-decenoyl-[acyl-carrier protein] isomerase: fabA; 3-hydroxyacyl-[acyl-carrier-protein] dehydratase: fabZ.
16) trans-Dec-2-enoyl-[acp] <=> Decanoyl-[acp]. Decanoyl-[acp] + NAD+ <=> trans-Dec-2-enoyl-[acp] + NADH + H+ (R04961, EC 1.3.1.9). Catalysed by enoyl-[acyl-carrier protein] reductase / trans-2-enoyl-CoA reductase (NAD+): J5X90_09365.
17) Decanoyl-[acp] + Malonyl-[acyl-carrier protein] <=> 3-Oxododecanoyl-[acp]. Decanoyl-[acp] + Malonyl-[acyl-carrier protein] <=> 3-Oxododecanoyl-[acp] + CO2 + Acyl-carrier protein (R04963, EC 2.3.1.179, 2.3.1.41). Catalysed by 3-oxoacyl-[acyl-carrier-protein] synthase I: fabB; 3-oxoacyl-[acyl-carrier-protein] synthase II: fabF.
18) 3-Oxododecanoyl-[acp] <=> (3R)-3-Hydroxydodecanoyl-[acyl-carrier protein]. (3R)-3-Hydroxydodecanoyl-[acyl-carrier protein] + NADP+ <=> 3-Oxododecanoyl-[acp] + NADPH + H+ (R04964, EC 1.1.1.100). Catalysed by 3-oxoacyl-[acyl-carrier protein] reductase: J5X90_07500, J5X90_16135, fabG.
19) (3R)-3-Hydroxydodecanoyl-[acyl-carrier protein] <=> trans-Dodec-2-enoyl-[acp]. (3R)-3-Hydroxydodecanoyl-[acyl-carrier protein] <=> trans-Dodec-2-enoyl-[acp] + H2O (R04965, EC 4.2.1.59). Catalysed by 3-hydroxyacyl-[acyl-carrier protein] dehydratase / trans-2-decenoyl-[acyl-carrier protein] isomerase: fabA; 3-hydroxyacyl-[acyl-carrier-protein] dehydratase: fabZ.
20) trans-Dodec-2-enoyl-[acp] <=> Dodecanoyl-[acyl-carrier protein]. Dodecanoyl-[acyl-carrier protein] + NAD+ <=> trans-Dodec-2-enoyl-[acp] + NADH + H+ (R04724, EC 1.3.1.9). Catalysed by enoyl-[acyl-carrier protein] reductase / trans-2-enoyl-CoA reductase (NAD+): J5X90_09365.
21) Dodecanoyl-[acyl-carrier protein] + Malonyl-[acyl-carrier protein] <=> 3-Oxotetradecanoyl-[acp]. Dodecanoyl-[acyl-carrier protein] + Malonyl-[acyl-carrier protein] <=> 3-Oxotetradecanoyl-[acp] + CO2 + Acyl-carrier protein (R04726, EC 2.3.1.179, 2.3.1.41). Catalysed by 3-oxoacyl-[acyl-carrier-protein] synthase I: fabB; 3-oxoacyl-[acyl-carrier-protein] synthase II: fabF.
22) 3-Oxotetradecanoyl-[acp] <=> (3R)-3-Hydroxytetradecanoyl-[acyl-carrier protein]. (3R)-3-Hydroxytetradecanoyl-[acyl-carrier protein] + NADP+ <=> 3-Oxotetradecanoyl-[acp] + NADPH + H+ (R04566, EC 1.1.1.100). Catalysed by 3-oxoacyl-[acyl-carrier protein] reductase: J5X90_07500, J5X90_16135, fabG.
23) (3R)-3-Hydroxytetradecanoyl-[acyl-carrier protein] <=> trans-Tetradec-2-enoyl-[acp]. (3R)-3-Hydroxytetradecanoyl-[acyl-carrier protein] <=> trans-Tetradec-2-enoyl-[acp] + H2O (R04568, EC 4.2.1.59). Catalysed by 3-hydroxyacyl-[acyl-carrier protein] dehydratase / trans-2-decenoyl-[acyl-carrier protein] isomerase: fabA; 3-hydroxyacyl-[acyl-carrier-protein] dehydratase: fabZ.
24) trans-Tetradec-2-enoyl-[acp] <=> Tetradecanoyl-[acp]. Tetradecanoyl-[acp] + NAD+ <=> trans-Tetradec-2-enoyl-[acp] + NADH + H+ (R04966, EC 1.3.1.9). Catalysed by enoyl-[acyl-carrier protein] reductase / trans-2-enoyl-CoA reductase (NAD+): J5X90_09365.
25) Tetradecanoyl-[acp] + Malonyl-[acyl-carrier protein] <=> 3-Oxohexadecanoyl-[acp]. Tetradecanoyl-[acp] + Malonyl-[acyl-carrier protein] <=> 3-Oxohexadecanoyl-[acp] + CO2 + Acyl-carrier protein (R04968, EC 2.3.1.179, 2.3.1.41). Catalysed by 3-oxoacyl-[acyl-carrier-protein] synthase I: fabB; 3-oxoacyl-[acyl-carrier-protein] synthase II: fabF.
26) 3-Oxohexadecanoyl-[acp] <=> (3R)-3-Hydroxypalmitoyl-[acyl-carrier protein]. (3R)-3-Hydroxypalmitoyl-[acyl-carrier protein] + NADP+ <=> 3-Oxohexadecanoyl-[acp] + NADPH + H+ (R04543, EC 1.1.1.100). Catalysed by 3-oxoacyl-[acyl-carrier protein] reductase: J5X90_07500, J5X90_16135, fabG.
27) (3R)-3-Hydroxypalmitoyl-[acyl-carrier protein] <=> trans-Hexadec-2-enoyl-[acp]. (3R)-3-Hydroxypalmitoyl-[acyl-carrier protein] <=> trans-Hexadec-2-enoyl-[acp] + H2O (R04544, EC 4.2.1.59). Catalysed by 3-hydroxyacyl-[acyl-carrier protein] dehydratase / trans-2-decenoyl-[acyl-carrier protein] isomerase: fabA; 3-hydroxyacyl-[acyl-carrier-protein] dehydratase: fabZ.
28) trans-Hexadec-2-enoyl-[acp] <=> Hexadecanoyl-[acp]. Hexadecanoyl-[acp] + NAD+ <=> trans-Hexadec-2-enoyl-[acp] + NADH + H+ (R04969, EC 1.3.1.9). Catalysed by enoyl-[acyl-carrier protein] reductase / trans-2-enoyl-CoA reductase (NAD+): J5X90_09365.

[beta-Oxidation (module M00087, complete in this genome)]
1) Palmitoyl-CoA <=> trans-Hexadec-2-enoyl-CoA. Palmitoyl-CoA + FAD <=> trans-Hexadec-2-enoyl-CoA + FADH2 (R01279, EC 1.3.99.-). Catalysed by acyl-CoA dehydrogenase: fadE (J5X90_00230), J5X90_13410, J5X90_20370.
2) trans-Hexadec-2-enoyl-CoA <=> (S)-3-Hydroxyhexadecanoyl-CoA. (S)-3-Hydroxyhexadecanoyl-CoA <=> trans-Hexadec-2-enoyl-CoA + H2O (R04738, EC 4.2.1.17). Catalysed by 3-hydroxyacyl-CoA dehydrogenase / enoyl-CoA hydratase / 3-hydroxybutyryl-CoA epimerase: fadJ (J5X90_16940); 3-hydroxyacyl-CoA dehydrogenase / enoyl-CoA hydratase / 3-hydroxybutyryl-CoA epimerase / enoyl-CoA isomerase: fadB (J5X90_05555).
3) (S)-3-Hydroxyhexadecanoyl-CoA <=> 3-Oxopalmitoyl-CoA. (S)-3-Hydroxyhexadecanoyl-CoA + NAD+ <=> 3-Oxopalmitoyl-CoA + NADH + H+ (R04737, EC 1.1.1.35). Catalysed by 3-hydroxyacyl-CoA dehydrogenase / enoyl-CoA hydratase / 3-hydroxybutyryl-CoA epimerase: fadJ; 3-hydroxyacyl-CoA dehydrogenase / enoyl-CoA hydratase / 3-hydroxybutyryl-CoA epimerase / enoyl-CoA isomerase: fadB.
4) 3-Oxopalmitoyl-CoA <=> Tetradecanoyl-CoA + Acetyl-CoA. Tetradecanoyl-CoA + Acetyl-CoA <=> CoA + 3-Oxopalmitoyl-CoA (R03991, EC 2.3.1.16). Catalysed by acetyl-CoA acyltransferase: fadA (J5X90_05550), fadI (J5X90_16945).
5) Tetradecanoyl-CoA <=> trans-Tetradec-2-enoyl-CoA. Tetradecanoyl-CoA + FAD <=> trans-Tetradec-2-enoyl-CoA + FADH2 (R03990, EC 1.3.99.-). Catalysed by acyl-CoA dehydrogenase: fadE, J5X90_13410, J5X90_20370.
6) trans-Tetradec-2-enoyl-CoA <=> (S)-3-Hydroxytetradecanoyl-CoA. (S)-3-Hydroxytetradecanoyl-CoA <=> trans-Tetradec-2-enoyl-CoA + H2O (R04740, EC 4.2.1.17). Catalysed by 3-hydroxyacyl-CoA dehydrogenase / enoyl-CoA hydratase / 3-hydroxybutyryl-CoA epimerase: fadJ; 3-hydroxyacyl-CoA dehydrogenase / enoyl-CoA hydratase / 3-hydroxybutyryl-CoA epimerase / enoyl-CoA isomerase: fadB.
7) (S)-3-Hydroxytetradecanoyl-CoA <=> 3-Oxotetradecanoyl-CoA. (S)-3-Hydroxytetradecanoyl-CoA + NAD+ <=> 3-Oxotetradecanoyl-CoA + NADH (R04739, EC 1.1.1.35). Catalysed by 3-hydroxyacyl-CoA dehydrogenase / enoyl-CoA hydratase / 3-hydroxybutyryl-CoA epimerase: fadJ; 3-hydroxyacyl-CoA dehydrogenase / enoyl-CoA hydratase / 3-hydroxybutyryl-CoA epimerase / enoyl-CoA isomerase: fadB.
8) 3-Oxotetradecanoyl-CoA <=> Lauroyl-CoA + Acetyl-CoA. Lauroyl-CoA + Acetyl-CoA <=> CoA + 3-Oxotetradecanoyl-CoA (R03858, EC 2.3.1.16). Catalysed by acetyl-CoA acyltransferase: fadA, fadI.
9) Lauroyl-CoA <=> 2-trans-Dodecenoyl-CoA. Lauroyl-CoA + FAD <=> 2-trans-Dodecenoyl-CoA + FADH2 (R03857, EC 1.3.99.-). Catalysed by acyl-CoA dehydrogenase: fadE, J5X90_13410, J5X90_20370.
10) 2-trans-Dodecenoyl-CoA <=> (S)-3-Hydroxydodecanoyl-CoA. (S)-3-Hydroxydodecanoyl-CoA <=> 2-trans-Dodecenoyl-CoA + H2O (R04170, EC 4.2.1.17). Catalysed by 3-hydroxyacyl-CoA dehydrogenase / enoyl-CoA hydratase / 3-hydroxybutyryl-CoA epimerase: fadJ; 3-hydroxyacyl-CoA dehydrogenase / enoyl-CoA hydratase / 3-hydroxybutyryl-CoA epimerase / enoyl-CoA isomerase: fadB.
11) (S)-3-Hydroxydodecanoyl-CoA <=> 3-Oxododecanoyl-CoA. (S)-3-Hydroxydodecanoyl-CoA + NAD+ <=> 3-Oxododecanoyl-CoA + NADH + H+ (R04741, EC 1.1.1.35). Catalysed by 3-hydroxyacyl-CoA dehydrogenase / enoyl-CoA hydratase / 3-hydroxybutyryl-CoA epimerase: fadJ; 3-hydroxyacyl-CoA dehydrogenase / enoyl-CoA hydratase / 3-hydroxybutyryl-CoA epimerase / enoyl-CoA isomerase: fadB.
12) 3-Oxododecanoyl-CoA <=> Decanoyl-CoA + Acetyl-CoA. Decanoyl-CoA + Acetyl-CoA <=> CoA + 3-Oxododecanoyl-CoA (R04742, EC 2.3.1.16). Catalysed by acetyl-CoA acyltransferase: fadA, fadI.
13) Decanoyl-CoA <=> trans-Dec-2-enoyl-CoA. Decanoyl-CoA + FAD <=> trans-Dec-2-enoyl-CoA + FADH2 (R04754, EC 1.3.99.-). Catalysed by acyl-CoA dehydrogenase: fadE, J5X90_13410, J5X90_20370.
14) trans-Dec-2-enoyl-CoA <=> (S)-Hydroxydecanoyl-CoA. (S)-Hydroxydecanoyl-CoA <=> trans-Dec-2-enoyl-CoA + H2O (R04744, EC 4.2.1.17). Catalysed by 3-hydroxyacyl-CoA dehydrogenase / enoyl-CoA hydratase / 3-hydroxybutyryl-CoA epimerase: fadJ; 3-hydroxyacyl-CoA dehydrogenase / enoyl-CoA hydratase / 3-hydroxybutyryl-CoA epimerase / enoyl-CoA isomerase: fadB.
15) (S)-Hydroxydecanoyl-CoA <=> 3-Oxodecanoyl-CoA. Reaction R04743. No gene is listed for this step.
16) 3-Oxodecanoyl-CoA <=> Octanoyl-CoA + Acetyl-CoA. Octanoyl-CoA + Acetyl-CoA <=> CoA + 3-Oxodecanoyl-CoA (R03778, EC 2.3.1.16). Catalysed by acetyl-CoA acyltransferase: fadA, fadI.
17) Octanoyl-CoA <=> trans-Oct-2-enoyl-CoA. Octanoyl-CoA + FAD <=> trans-Oct-2-enoyl-CoA + FADH2 (R03777, EC 1.3.99.-). Catalysed by acyl-CoA dehydrogenase: fadE, J5X90_13410, J5X90_20370.
18) trans-Oct-2-enoyl-CoA <=> (S)-3-Hydroxyoctanoyl-CoA. (S)-3-Hydroxyoctanoyl-CoA <=> trans-Oct-2-enoyl-CoA + H2O (R04746, EC 4.2.1.17). Catalysed by 3-hydroxyacyl-CoA dehydrogenase / enoyl-CoA hydratase / 3-hydroxybutyryl-CoA epimerase: fadJ; 3-hydroxyacyl-CoA dehydrogenase / enoyl-CoA hydratase / 3-hydroxybutyryl-CoA epimerase / enoyl-CoA isomerase: fadB.
19) (S)-3-Hydroxyoctanoyl-CoA <=> 3-Oxooctanoyl-CoA. (S)-3-Hydroxyoctanoyl-CoA + NAD+ <=> 3-Oxooctanoyl-CoA + NADH + H+ (R04745, EC 1.1.1.35). Catalysed by 3-hydroxyacyl-CoA dehydrogenase / enoyl-CoA hydratase / 3-hydroxybutyryl-CoA epimerase: fadJ; 3-hydroxyacyl-CoA dehydrogenase / enoyl-CoA hydratase / 3-hydroxybutyryl-CoA epimerase / enoyl-CoA isomerase: fadB.
20) 3-Oxooctanoyl-CoA <=> Hexanoyl-CoA + Acetyl-CoA. Hexanoyl-CoA + Acetyl-CoA <=> CoA + 3-Oxooctanoyl-CoA (R04747, EC 2.3.1.16). Catalysed by acetyl-CoA acyltransferase: fadA, fadI.
21) Hexanoyl-CoA <=> trans-Hex-2-enoyl-CoA. Hexanoyl-CoA + FAD <=> trans-Hex-2-enoyl-CoA + FADH2 (R04751, EC 1.3.99.-). Catalysed by acyl-CoA dehydrogenase: fadE, J5X90_13410, J5X90_20370.
22) trans-Hex-2-enoyl-CoA <=> (S)-Hydroxyhexanoyl-CoA. (S)-Hydroxyhexanoyl-CoA <=> trans-Hex-2-enoyl-CoA + H2O (R04749, EC 4.2.1.17). Catalysed by 3-hydroxyacyl-CoA dehydrogenase / enoyl-CoA hydratase / 3-hydroxybutyryl-CoA epimerase: fadJ; 3-hydroxyacyl-CoA dehydrogenase / enoyl-CoA hydratase / 3-hydroxybutyryl-CoA epimerase / enoyl-CoA isomerase: fadB.
23) (S)-Hydroxyhexanoyl-CoA <=> 3-Oxohexanoyl-CoA. (S)-Hydroxyhexanoyl-CoA + NAD+ <=> 3-Oxohexanoyl-CoA + NADH + H+ (R04748, EC 1.1.1.35). Catalysed by 3-hydroxyacyl-CoA dehydrogenase / enoyl-CoA hydratase / 3-hydroxybutyryl-CoA epimerase: fadJ; 3-hydroxyacyl-CoA dehydrogenase / enoyl-CoA hydratase / 3-hydroxybutyryl-CoA epimerase / enoyl-CoA isomerase: fadB.
24) 3-Oxohexanoyl-CoA <=> Butanoyl-CoA + Acetyl-CoA. Acetyl-CoA + Butanoyl-CoA <=> CoA + 3-Oxohexanoyl-CoA (R01177, EC 2.3.1.16, 2.3.1.9). Catalysed by acetyl-CoA C-acetyltransferase: J5X90_16165; acetyl-CoA acyltransferase: fadA, fadI.
25) Butanoyl-CoA <=> Crotonoyl-CoA. Butanoyl-CoA + FAD <=> FADH2 + Crotonoyl-CoA (R01175, EC 1.3.99.-). Catalysed by acyl-CoA dehydrogenase: fadE, J5X90_13410, J5X90_20370.
26) Crotonoyl-CoA <=> (S)-3-Hydroxybutanoyl-CoA. (S)-3-Hydroxybutanoyl-CoA <=> Crotonoyl-CoA + H2O (R03026, EC 4.2.1.17). Catalysed by 3-hydroxyacyl-CoA dehydrogenase / enoyl-CoA hydratase / 3-hydroxybutyryl-CoA epimerase: fadJ; 3-hydroxyacyl-CoA dehydrogenase / enoyl-CoA hydratase / 3-hydroxybutyryl-CoA epimerase / enoyl-CoA isomerase: fadB.
27) (S)-3-Hydroxybutanoyl-CoA <=> Acetoacetyl-CoA. (S)-3-Hydroxybutanoyl-CoA + NAD+ <=> Acetoacetyl-CoA + NADH + H+ (R01975, EC 1.1.1.35). Catalysed by 3-hydroxyacyl-CoA dehydrogenase / enoyl-CoA hydratase / 3-hydroxybutyryl-CoA epimerase: fadJ; 3-hydroxyacyl-CoA dehydrogenase / enoyl-CoA hydratase / 3-hydroxybutyryl-CoA epimerase / enoyl-CoA isomerase: fadB.
28) Acetoacetyl-CoA <=> Acetyl-CoA. 2 Acetyl-CoA <=> CoA + Acetoacetyl-CoA (R00238, EC 2.3.1.16, 2.3.1.9). Catalysed by acetyl-CoA C-acetyltransferase: J5X90_16165; acetyl-CoA acyltransferase: fadA, fadI.

[Tetrahydrofolate biosynthesis, GTP => THF (module M00126, complete in this genome)]
1) GTP <=> Formamidopyrimidine nucleoside triphosphate. GTP + H2O <=> Formamidopyrimidine nucleoside triphosphate (R00428, EC 3.5.4.16). Catalysed by GTP cyclohydrolase IA: folE (J5X90_05985); GTP cyclohydrolase IB: J5X90_03035, J5X90_08660.
2) Formamidopyrimidine nucleoside triphosphate <=> 2,5-Diaminopyrimidine nucleoside triphosphate. Formamidopyrimidine nucleoside triphosphate + H2O <=> 2,5-Diaminopyrimidine nucleoside triphosphate + Formate (R05046, EC 3.5.4.16). Catalysed by GTP cyclohydrolase IA: folE; GTP cyclohydrolase IB: J5X90_03035, J5X90_08660.
3) 2,5-Diaminopyrimidine nucleoside triphosphate <=> 2,5-Diamino-6-(5'-triphosphoryl-3',4'-trihydroxy-2'-oxopentyl)-amino-4-oxopyrimidine (R05048, EC 3.5.4.16). Catalysed by GTP cyclohydrolase IA: folE; GTP cyclohydrolase IB: J5X90_03035, J5X90_08660.
4) 2,5-Diamino-6-(5'-triphosphoryl-3',4'-trihydroxy-2'-oxopentyl)-amino-4-oxopyrimidine <=> 7,8-Dihydroneopterin 3'-triphosphate. 7,8-Dihydroneopterin 3'-triphosphate + H2O <=> 2,5-Diamino-6-(5'-triphosphoryl-3',4'-trihydroxy-2'-oxopentyl)-amino-4-oxopyrimidine (R04639, EC 3.5.4.16). Catalysed by GTP cyclohydrolase IA: folE; GTP cyclohydrolase IB: J5X90_03035, J5X90_08660.
5) 7,8-Dihydroneopterin 3'-triphosphate <=> Dihydroneopterin phosphate. 7,8-Dihydroneopterin 3'-triphosphate + H2O <=> Dihydroneopterin phosphate + Diphosphate (R04638, EC 3.6.1.67). Catalysed by dihydroneopterin triphosphate diphosphatase: nudB (J5X90_21010).
6) Dihydroneopterin phosphate <=> 7,8-Dihydroneopterin. Reaction R04621. No gene is listed for this step.
  Alternative to steps 5-6: 7,8-Dihydroneopterin 3'-triphosphate <=> 7,8-Dihydroneopterin. 7,8-Dihydroneopterin 3'-triphosphate + 3 H2O <=> 7,8-Dihydroneopterin + 3 Orthophosphate (R04620, EC 3.1.3.1). Catalysed by alkaline phosphatase: J5X90_03535, J5X90_20015; alkaline phosphatase D: J5X90_11210, J5X90_19570.
7) 7,8-Dihydroneopterin <=> 6-(Hydroxymethyl)-7,8-dihydropterin. 7,8-Dihydroneopterin <=> Glycolaldehyde + 6-(Hydroxymethyl)-7,8-dihydropterin (R03504, EC 4.1.2.25). Catalysed by 7,8-dihydroneopterin aldolase/epimerase/oxygenase: folB (J5X90_09195).
8) 6-(Hydroxymethyl)-7,8-dihydropterin <=> 6-Hydroxymethyl-7,8-dihydropterin diphosphate. ATP + 6-(Hydroxymethyl)-7,8-dihydropterin <=> AMP + 6-Hydroxymethyl-7,8-dihydropterin diphosphate (R03503, EC 2.7.6.3). Catalysed by 2-amino-4-hydroxy-6-hydroxymethyldihydropteridine diphosphokinase: folK (J5X90_02730), folK (J5X90_09200).
9) From the product of step 7: 6-(Hydroxymethyl)-7,8-dihydropterin <=> Dihydropteroate. 6-(Hydroxymethyl)-7,8-dihydropterin + 4-Aminobenzoate <=> Dihydropteroate + H2O (R03066, EC 2.5.1.15). Catalysed by dihydropteroate synthase: folP (J5X90_12770).
10) From the product of step 8: 6-Hydroxymethyl-7,8-dihydropterin diphosphate <=> Dihydropteroate. 6-Hydroxymethyl-7,8-dihydropterin diphosphate + 4-Aminobenzoate <=> Diphosphate + Dihydropteroate (R03067, EC 2.5.1.15). Catalysed by dihydropteroate synthase: folP.
11) Dihydropteroate <=> Dihydrofolate. ATP + Dihydropteroate + L-Glutamate <=> ADP + Orthophosphate + Dihydrofolate (R02237, EC 6.3.2.12, 6.3.2.17). Catalysed by dihydrofolate synthase / folylpolyglutamate synthase: folC (J5X90_00195).
12) Dihydrofolate <=> Tetrahydrofolate. Tetrahydrofolate + NAD+ <=> Dihydrofolate + NADH + H+ (R00936, EC 1.5.1.3). Catalysed by dihydrofolate reductase: folA (J5X90_02970); dihydromonapterin reductase / dihydrofolate reductase: folM (J5X90_05990). Alternatively: Tetrahydrofolate + NADP+ <=> Dihydrofolate + NADPH + H+ (R00939, EC 1.5.1.3). Catalysed by dihydrofolate reductase: folA; dihydromonapterin reductase / dihydrofolate reductase: folM.

[Citrate cycle (TCA cycle, Krebs cycle) (module M00009, complete in this genome)]
1) Acetyl-CoA + Oxaloacetate <=> Citrate. Citrate + CoA <=> Acetyl-CoA + H2O + Oxaloacetate (R00351, EC 2.3.3.1, 2.3.3.5). Catalysed by citrate synthase: J5X90_16070; 2-methylcitrate synthase: prpC (J5X90_22565).
2) Citrate <=> Isocitrate. Citrate <=> cis-Aconitate + H2O (R01325, EC 4.2.1.3). Catalysed by aconitate hydratase 2 / 2-methylisocitrate dehydratase: acnB (J5X90_06230), J5X90_15600. Then: Isocitrate <=> cis-Aconitate + H2O (R01900, EC 4.2.1.3). Catalysed by aconitate hydratase 2 / 2-methylisocitrate dehydratase: acnB, J5X90_15600. Alternatively: Citrate <=> Isocitrate (R01324, EC 4.2.1.3). Catalysed by aconitate hydratase 2 / 2-methylisocitrate dehydratase: acnB, J5X90_15600.
3) Isocitrate <=> 2-Oxoglutarate. Isocitrate + NADP+ <=> Oxalosuccinate + NADPH + H+ (R01899, EC 1.1.1.42). Catalysed by isocitrate dehydrogenase: J5X90_13635. Then: Oxalosuccinate <=> 2-Oxoglutarate + CO2 (R00268, EC 1.1.1.42). Catalysed by isocitrate dehydrogenase: J5X90_13635. Alternatively: Isocitrate + NADP+ <=> 2-Oxoglutarate + CO2 + NADPH + H+ (R00267, EC 1.1.1.42). Catalysed by isocitrate dehydrogenase: J5X90_13635. Alternatively: Isocitrate + NAD+ <=> 2-Oxoglutarate + CO2 + NADH + H+ (R00709, EC 1.1.1.41). Catalysed by isocitrate dehydrogenase (NAD+): J5X90_20150.
4) 2-Oxoglutarate + Enzyme N6-(lipoyl)lysine => [Dihydrolipoyllysine-residue succinyltransferase] S-succinyldihydrolipoyllysine. 2-Oxoglutarate + Thiamin diphosphate <=> 3-Carboxy-1-hydroxypropyl-ThPP + CO2 (R00621, EC 1.2.4.2). Catalysed by 2-oxoglutarate dehydrogenase E1 component: sucA (J5X90_16045). Then: 3-Carboxy-1-hydroxypropyl-ThPP + Enzyme N6-(lipoyl)lysine <=> [Dihydrolipoyllysine-residue succinyltransferase] S-succinyldihydrolipoyllysine + Thiamin diphosphate (R03316, EC 1.2.4.2). Catalysed by 2-oxoglutarate dehydrogenase E1 component: sucA. Alternatively: 2-Oxoglutarate + Enzyme N6-(lipoyl)lysine <=> [Dihydrolipoyllysine-residue succinyltransferase] S-succinyldihydrolipoyllysine + CO2 (R01700, EC 1.2.4.2). Catalysed by 2-oxoglutarate dehydrogenase E1 component: sucA.
5) [Dihydrolipoyllysine-residue succinyltransferase] S-succinyldihydrolipoyllysine => Succinyl-CoA + Enzyme N6-(dihydrolipoyl)lysine. Succinyl-CoA + Enzyme N6-(dihydrolipoyl)lysine <=> CoA + [Dihydrolipoyllysine-residue succinyltransferase] S-succinyldihydrolipoyllysine (R02570, EC 2.3.1.61). Catalysed by 2-oxoglutarate dehydrogenase E2 component (dihydrolipoamide succinyltransferase): odhB (J5X90_16040).
6) Enzyme N6-(dihydrolipoyl)lysine <=> Enzyme N6-(lipoyl)lysine. Enzyme N6-(dihydrolipoyl)lysine + NAD+ <=> Enzyme N6-(lipoyl)lysine + NADH + H+ (R07618, EC 1.8.1.4). Catalysed by dihydrolipoyl dehydrogenase: lpdA (J5X90_01445), J5X90_19290.
7) Succinyl-CoA <=> Succinate. ATP + Succinate + CoA <=> ADP + Orthophosphate + Succinyl-CoA (R00405, EC 6.2.1.5). Catalysed by succinyl-CoA synthetase alpha subunit: sucD (J5X90_16030); succinyl-CoA synthetase beta subunit: sucC (J5X90_16035).
8) Succinate <=> Fumarate. Quinone + Succinate <=> Hydroquinone + Fumarate (R02164, EC 1.3.5.1). Catalysed by succinate dehydrogenase flavoprotein subunit: sdhA (J5X90_16055); succinate dehydrogenase iron-sulfur subunit: J5X90_16050; succinate dehydrogenase cytochrome b subunit: sdhC (J5X90_16065); succinate dehydrogenase membrane anchor subunit: sdhD (J5X90_16060).
9) Fumarate <=> (S)-Malate. (S)-Malate <=> Fumarate + H2O (R01082, EC 4.2.1.2). Catalysed by fumarate hydratase, class I: J5X90_16750; fumarate hydratase, class II: J5X90_05720.
10) (S)-Malate <=> Oxaloacetate. (S)-Malate + NAD+ <=> Oxaloacetate + NADH + H+ (R00342, EC 1.1.1.37). Catalysed by malate dehydrogenase: mdh (J5X90_09245).

[De novo purine biosynthesis, PRPP + glutamine => IMP (module M00048, complete in this genome)]
1) 5-Phospho-alpha-D-ribose 1-diphosphate + L-Glutamine <=> 5-Phosphoribosylamine. 5-Phosphoribosylamine + Diphosphate + L-Glutamate <=> L-Glutamine + 5-Phospho-alpha-D-ribose 1-diphosphate + H2O (R01072, EC 2.4.2.14). Catalysed by amidophosphoribosyltransferase: purF (J5X90_00180).
2) 5-Phosphoribosylamine <=> 5'-Phosphoribosylglycinamide. ATP + 5-Phosphoribosylamine + Glycine <=> ADP + Orthophosphate + 5'-Phosphoribosylglycinamide (R04144, EC 6.3.4.13). Catalysed by phosphoribosylamine---glycine ligase: purD (J5X90_08410).
3) 5'-Phosphoribosylglycinamide <=> 5'-Phosphoribosyl-N-formylglycinamide. 10-Formyltetrahydrofolate + 5'-Phosphoribosylglycinamide <=> Tetrahydrofolate + 5'-Phosphoribosyl-N-formylglycinamide (R04325, EC 2.1.2.2). Catalysed by phosphoribosylglycinamide formyltransferase 1: purN (J5X90_13215). Alternatively: Formate + ATP + 5'-Phosphoribosylglycinamide <=> ADP + Orthophosphate + 5'-Phosphoribosyl-N-formylglycinamide (R06974, EC 6.3.1.21). Catalysed by phosphoribosylglycinamide formyltransferase 2: purT (J5X90_04395).
4) 5'-Phosphoribosyl-N-formylglycinamide <=> 2-(Formamido)-N1-(5'-phosphoribosyl)acetamidine. ATP + 5'-Phosphoribosyl-N-formylglycinamide + L-Glutamine + H2O <=> ADP + Orthophosphate + 2-(Formamido)-N1-(5'-phosphoribosyl)acetamidine + L-Glutamate (R04463, EC 6.3.5.3). Catalysed by phosphoribosylformylglycinamidine synthase: purL (J5X90_09060).
5) 2-(Formamido)-N1-(5'-phosphoribosyl)acetamidine <=> Aminoimidazole ribotide. ATP + 2-(Formamido)-N1-(5'-phosphoribosyl)acetamidine <=> ADP + Orthophosphate + Aminoimidazole ribotide (R04208, EC 6.3.3.1). Catalysed by phosphoribosylformylglycinamidine cyclo-ligase: purM (J5X90_13220).
6) Aminoimidazole ribotide <=> 5-Carboxyamino-1-(5-phospho-D-ribosyl)imidazole. ATP + Aminoimidazole ribotide + HCO3- <=> ADP + Orthophosphate + 5-Carboxyamino-1-(5-phospho-D-ribosyl)imidazole (R07404, EC 6.3.4.18). Catalysed by 5-(carboxyamino)imidazole ribonucleotide synthase: J5X90_14920.
7) 5-Carboxyamino-1-(5-phospho-D-ribosyl)imidazole <=> 1-(5-Phospho-D-ribosyl)-5-amino-4-imidazolecarboxylate (R07405, EC 5.4.99.18). Catalysed by 5-(carboxyamino)imidazole ribonucleotide mutase: purE (J5X90_14915).
8) 1-(5-Phospho-D-ribosyl)-5-amino-4-imidazolecarboxylate <=> 1-(5'-Phosphoribosyl)-5-amino-4-(N-succinocarboxamide)-imidazole. ATP + 1-(5-Phospho-D-ribosyl)-5-amino-4-imidazolecarboxylate + L-Aspartate <=> ADP + Orthophosphate + 1-(5'-Phosphoribosyl)-5-amino-4-(N-succinocarboxamide)-imidazole (R04591, EC 6.3.2.6). Catalysed by phosphoribosylaminoimidazole-succinocarboxamide synthase: J5X90_07945.
9) 1-(5'-Phosphoribosyl)-5-amino-4-(N-succinocarboxamide)-imidazole <=> 1-(5'-Phosphoribosyl)-5-amino-4-imidazolecarboxamide. 1-(5'-Phosphoribosyl)-5-amino-4-(N-succinocarboxamide)-imidazole <=> Fumarate + 1-(5'-Phosphoribosyl)-5-amino-4-imidazolecarboxamide (R04559, EC 4.3.2.2). Catalysed by adenylosuccinate lyase: purB (J5X90_13615).
10) 1-(5'-Phosphoribosyl)-5-amino-4-imidazolecarboxamide <=> 1-(5'-Phosphoribosyl)-5-formamido-4-imidazolecarboxamide. 10-Formyltetrahydrofolate + 1-(5'-Phosphoribosyl)-5-amino-4-imidazolecarboxamide <=> Tetrahydrofolate + 1-(5'-Phosphoribosyl)-5-formamido-4-imidazolecarboxamide (R04560, EC 2.1.2.3). Catalysed by phosphoribosylaminoimidazolecarboxamide formyltransferase / IMP cyclohydrolase: purH (J5X90_08420).
11) 1-(5'-Phosphoribosyl)-5-formamido-4-imidazolecarboxamide <=> IMP. IMP + H2O <=> 1-(5'-Phosphoribosyl)-5-formamido-4-imidazolecarboxamide (R01127, EC 3.5.4.10). Catalysed by phosphoribosylaminoimidazolecarboxamide formyltransferase / IMP cyclohydrolase: purH.

[Pentose phosphate pathway (Pentose phosphate cycle) (module M00004, complete in this genome)]
1) beta-D-Glucose 6-phosphate <=> D-Glucono-1,5-lactone 6-phosphate. beta-D-Glucose 6-phosphate + NADP+ <=> D-Glucono-1,5-lactone 6-phosphate + NADPH + H+ (R02736, EC 1.1.1.363, 1.1.1.49). Catalysed by glucose-6-phosphate 1-dehydrogenase: zwf (J5X90_12720). Alternatively: beta-D-Glucose 6-phosphate + NAD+ <=> D-Glucono-1,5-lactone 6-phosphate + NADH + H+ (R10907, EC 1.1.1.363). Catalysed by glucose-6-phosphate 1-dehydrogenase: zwf.
2) D-Glucono-1,5-lactone 6-phosphate <=> 6-Phospho-D-gluconate. D-Glucono-1,5-lactone 6-phosphate + H2O <=> 6-Phospho-D-gluconate (R02035, EC 3.1.1.31). Catalysed by 6-phosphogluconolactonase: pgl (J5X90_12725).
3) 6-Phospho-D-gluconate <=> D-Ribulose 5-phosphate. 6-Phospho-D-gluconate + NADP+ <=> D-Ribulose 5-phosphate + CO2 + NADPH + H+ (R01528, EC 1.1.1.44). Catalysed by 6-phosphogluconate dehydrogenase: gndA (J5X90_15335). Alternatively: 6-Phospho-D-gluconate + NAD+ <=> D-Ribulose 5-phosphate + CO2 + NADH + H+ (R10221, EC 1.1.1.343). Catalysed by 6-phosphogluconate dehydrogenase: gndA.
4) D-Ribulose 5-phosphate <=> D-Xylulose 5-phosphate (R01529, EC 5.1.3.1). Catalysed by ribulose-phosphate 3-epimerase: rpe (J5X90_06665).
